Pathway: D-Amino acid metabolism - Streptococcus equi subsp. zooepidemicus MGCS10565
KEGG pathway sez00470
Organism: Streptococcus equi subsp. zooepidemicus MGCS10565 (Prokaryotes > Bacteria > Bacilli > Streptococcus)
The steps and any description are KEGG's general ones. This genome's genes are matched to them by orthology.
Class: Metabolism > Metabolism of other amino acids

[Reactions]
- L-Alanine <=> D-Alanine (R00401, EC 5.1.1.1). Catalysed by alanine racemase: alr (Sez_0369).
- D-Alanine => D-Alanyl-D-alanine. ATP + 2 D-Alanine <=> ADP + Orthophosphate + D-Alanyl-D-alanine (R01150, EC 6.3.2.4). Catalysed by D-alanine-D-alanine ligase: ddl (Sez_0642).
- D-Alanine => O-D-Alanyl-poly(ribitol phosphate). ATP + D-Alanine + Poly(ribitol phosphate) <=> AMP + Diphosphate + O-D-Alanyl-poly(ribitol phosphate) (R02718, EC 6.1.1.13). Catalysed by D-alanine--poly(phosphoribitol) ligase subunit 1: dltA (Sez_1271); D-alanine--poly(phosphoribitol) ligase subunit 2: dltC (Sez_1269).
- D-Glutamate => UDP-N-acetylmuramoyl-L-alanyl-D-glutamate. ATP + UDP-N-acetylmuramoyl-L-alanine + D-Glutamate <=> ADP + Orthophosphate + UDP-N-acetylmuramoyl-L-alanyl-D-glutamate (R02783, EC 6.3.2.9). Catalysed by UDP-N-acetylmuramoylalanine--D-glutamate ligase: murD (Sez_0591).
- L-Glutamate <=> D-Glutamate (R00260, EC 5.1.1.3). Catalysed by glutamate racemase: murI (Sez_1647).
